De Novo Triacylglycerol Biosynthesis TG(20:0/22:0/22:1(13Z)) (SMP0018984, PW019859)

Organism: Homo sapiens
Category: Metabolic

Summary
A triglyceride (TG, triacylglycerol, TAG, or triacylglyceride) is an ester derived from glycerol and three fatty acids. Triglycerides are the main constituents of body fat in humans and other animals, as well as vegetable fat. They are also present in the blood to enable the bidirectional transference of adipose fat and blood glucose from the liver, and are a major component of human skin oils. (Wikipedia) De novo biosynthesis of triglycerides is also known as the phosphatidic acid pathway, and it is mainly associated with the liver and adipose tissue. All membrane-localized enzymes are coloured dark green in the image. First, dihydroxyacetone phosphate (or glycerone phosphate) from glycolysis is used by the cytosolic enzyme glycerol-3-phosphate dehydrogenase [NAD(+)] to synthesize sn-glycerol 3-phosphate. Second, the mitochondrial outer membrane enzyme glycerol-3-phosphate acyltransferase esterifies an acyl-group to the sn-1 position of sn-glycerol 3-phosphate to form 1-acyl-sn-glycerol 3-phosphate (lysophosphatidic acid or LPA). The next three steps are localized to the endoplasmic reticulum membrane. The enzyme 1-acyl-sn-glycerol-3-phosphate acyltransferase converts LPA into phosphatidic acid (1,2-diacyl-sn-glycerol 3-phosphate) by esterifying an acyl-group to the sn-2 position of the glycerol backbone. Next, magnesium-dependent phosphatidate phosphatase catalyzes the conversion of phosphatidic acid into diacylglycerol. Last, the enzyme diacylglycerol O-acyltransferase synthesizes triacylglycerol from diacylglycerol and a fatty acyl-CoA.

Proteins
Glycerol-3-phosphate acyltransferase 1, mitochondrial (GPAM, Q9HCL2); Glycerol-3-phosphate dehydrogenase [NAD(+)], cytoplasmic (GPD1, P21695); 1-acyl-sn-glycerol-3-phosphate acyltransferase alpha (AGPAT1, Q99943); Diacylglycerol O-acyltransferase 1 (DGAT1, O75907); Phosphatidate phosphatase LPIN1 (LPIN1, Q14693)

Metabolites
Coenzyme A; DG(20:0/22:0/0:0); Dihydroxyacetone phosphate; Docosanoyl-CoA; Eicosanoyl-CoA; Erucoyl-CoA; Glycerol 3-phosphate; Hydrogen Ion; LPA(20:0/0:0); NAD; NADH; PA(20:0/22:0); Phosphate; TG(20:0/22:0/22:1(13Z)); Water

Reactions and transport
1. NADH + Dihydroxyacetone phosphate + Hydrogen Ion => NAD + Glycerol 3-phosphate; catalysed by Glycerol-3-phosphate dehydrogenase [NAD(+)], cytoplasmic (GPD1)
2. Eicosanoyl-CoA + Glycerol 3-phosphate => Coenzyme A + LPA(20:0/0:0); catalysed by Glycerol-3-phosphate acyltransferase 1, mitochondrial (GPAM)
3. LPA(20:0/0:0) + Docosanoyl-CoA => Coenzyme A + PA(20:0/22:0); catalysed by 1-acyl-sn-glycerol-3-phosphate acyltransferase alpha (AGPAT1)
4. Water + PA(20:0/22:0) => Phosphate + DG(20:0/22:0/0:0); catalysed by Phosphatidate phosphatase LPIN1 (LPIN1)
5. DG(20:0/22:0/0:0) + Erucoyl-CoA => TG(20:0/22:0/22:1(13Z)) + Coenzyme A; catalysed by Diacylglycerol O-acyltransferase 1 (DGAT1)

Linked pathways
Glycolysis via Dihydroxyacetone phosphate

References
PMID 18238778, PMID 21873652, PMID 16214399, PMID 8944226, PMID 24549054, PMID 7772607, PMID 14702039, PMID 17974005